Drug metabolism in Escherichia coli STEC DG131 3
Subsystem of AGORA2 Escherichia coli STEC DG131 3, a genome-scale metabolic model of Escherichia coli STEC DG131 3, version 2.01. It holds 185 reactions and 4 genes.

1. 1-hydroxy S-ibuprofen beta-glucuronidase
   1-hydroxy S-ibuprofen-glucuronide + Water -> 1-hydroxy S-ibuprofen + D-glucuronate + proton  (cytosol)
   Genes: 754086.3.2683_56.peg

2. 1-OH-midazolam-glucuronide beta-glucuronidase
   1-OH-midazolam-glucuronide + Water -> 1-OH-midazolam + D-glucuronate  (cytosol)
   Genes: 754086.3.2683_56.peg

3. 2-hydroxy-atorvastatin-acyl-glucuronide beta-glucuronidase
   2-hydroxy-atorvastatin-acyl-glucuronide + Water -> 2-hydroxy-atorvastatin-acid / ortho-hydroxy-atorvastatin acid + D-glucuronate + proton  (cytosol)
   Genes: 754086.3.2683_56.peg

4. 2-hydroxy-atorvastatin-lactone-glucuronide beta-glucuronidase
   2-hydroxy-atorvastatin-lactone-glucuronide + Water -> 2-hydroxy-atorvastatin-lactone / ortho-hydroxy-atorvastatin lactone + D-glucuronate  (cytosol)
   Genes: 754086.3.2683_56.peg

5. 2-hydroxy-S-ibuprofen beta-glucuronidase
   2-hydroxy S-ibuprofen-glucuronide + Water -> 2-hydroxy-S-ibuprofen + D-glucuronate + proton  (cytosol)
   Genes: 754086.3.2683_56.peg

6. 2-Hydroxy Carbamazepine Glucuronide beta-glucuronidase
   2-Hydroxy Carbamazepine Glucuronide + Water -> 2-Hydroxycarbamazepine + D-glucuronate  (cytosol)
   Genes: 754086.3.2683_56.peg

7. 2-Hydroxymetronidazole Glucuronide beta-glucuronidase
   2-Hydroxymetronidazole Glucuronide + Water -> 2-Hydroxymetronidazole + D-glucuronate  (cytosol)
   Genes: 754086.3.2683_56.peg

8. 3-hydroxy S-ibuprofen beta-glucuronidase
   3-hydroxy S-ibuprofen-glucuronide + Water -> 3-hydroxy S-ibuprofen + D-glucuronate + proton  (cytosol)
   Genes: 754086.3.2683_56.peg

9. 3-Hydroxy Carbamazepine Glucuronide beta-glucuronidase
   3-Hydroxy Carbamazepine Glucuronide + Water -> 3-Hydroxycarbamazepine + D-glucuronate  (cytosol)
   Genes: 754086.3.2683_56.peg

10. 3-Hydroxydesloratadine Glucuronide beta-glucuronidase
   3-Hydroxydesloratadine Glucuronide + Water -> 3-Hydroxydesloratadine + D-glucuronate  (cytosol)
   Genes: 754086.3.2683_56.peg

11. 3-Hydroxy N-Desethylamiodarone Glucuronide (3-Hydroxy_MDEA_Glc) (M15) beta-glucuronidase
   3-Hydroxy N-Desethylamiodarone Glucuronide (3-Hydroxy_MDEA_Glc) (M15) + Water -> 3-Hydroxy N-Desethylamiodarone (3-Hydroxy_MDEA) (M8) + D-glucuronate  (cytosol)
   Genes: 754086.3.2683_56.peg

12. 3-Hydroxymorphinan O-Glucuronide beta-glucuronidase
   3-Hydroxymorphinan O-Glucuronide + Water -> 3-Hydroxymorphinan + D-glucuronate  (cytosol)
   Genes: 754086.3.2683_56.peg

13. 4-Dehydroxytempol 1-O-Glucuronide beta-glucuronidase
   4-Dehydroxytempol 1-O-Glucuronide + Water -> 4-Dehydroxytempol + D-glucuronate + proton  (cytosol)
   Genes: 754086.3.2683_56.peg

14. 4-OH-midazolam-glucuronide beta-glucuronidase
   4-OH-midazolam-glucuronide + Water -> 4-OH-midazolam + D-glucuronate  (cytosol)
   Genes: 754086.3.2683_56.peg

15. 4-Hydroxydiclofenac Glucuronide beta-glucuronidase
   4-Hydroxydiclofenac Glucuronide + Water -> 4-Hydroxydiclofenac + D-glucuronate + proton  (cytosol)
   Genes: 754086.3.2683_56.peg

16. 4-Hydroxybenzyl Ketoprofen Glucuronide beta-glucuronidase
   4-Hydroxybenzyl Ketoprofen Glucuronide + Water -> 4-Hydroxybenzyl Ketoprofen + D-glucuronate + proton  (cytosol)
   Genes: 754086.3.2683_56.peg

17. 4-Hydroxy Levamisole Glucuronide beta-glucuronidase
   4-Hydroxy Levamisole Glucuronide + Water -> 4-Hydroxy Levamisole (M1) + D-glucuronate  (cytosol)
   Genes: 754086.3.2683_56.peg

18. 4-Hydroxymethamphetamine Glucuronide beta-glucuronidase
   4-Hydroxymethamphetamine Glucuronide + Water -> 4-Hydroxymethamphetamine + D-glucuronate + proton  (cytosol)
   Genes: 754086.3.2683_56.peg

19. 4-Hydroxypropranolol Glucuronide beta-glucuronidase
   4-Hydroxypropranolol Glucuronide + Water -> 4-Hydroxypropanolol + D-glucuronate  (cytosol)
   Genes: 754086.3.2683_56.peg

20. 4-Hydroxy Triazolam Glucuronide beta-glucuronidase
   4-Hydroxy Triazolam Glucuronide + Water -> 4-Hydroxytriazolam + D-glucuronate  (cytosol)
   Genes: 754086.3.2683_56.peg

21. 4-Hydroxyvoriconazole Glucuronide beta-glucuronidase
   4-Hydroxyvoriconazole Glucuronide + Water -> 4-Hydroxyvoriconazole + D-glucuronate + proton  (cytosol)
   Genes: 754086.3.2683_56.peg

22. Dihydrouracil Dehydrogenase (NADP) (5,6-dihydro-fluorouracil)
   5,6-Dihydro-5-fluorouracil + Nicotinamide adenine dinucleotide phosphate <-> 5-Fluorouracil + proton + Nicotinamide adenine dinucleotide phosphate - reduced  (cytosol)
   Genes: 754086.3.3297_36.peg

23. 5-hydroxy-fluvastatin-glucuronide beta-glucuronidase
   5-hydroxy-fluvastatin-glucuronide + Water -> 5-hydroxy-fluvastatin + D-glucuronate  (cytosol)
   Genes: 754086.3.2683_56.peg

24. 5-Hydroxy-Sulfapyridine-O-Glucuronide beta-glucuronidase
   5-Hydroxy-Sulfapyridine-O-Glucuronide + Water -> 5-Hydroxy-Sulfapyridine + D-glucuronate + proton  (cytosol)
   Genes: 754086.3.2683_56.peg

25. 6-beta-OH-gliclazide-glucuronide beta-glucuronidase
   6-beta-OH-gliclazide-glucuronide + Water -> 6-beta-OH-gliclazide + D-glucuronate  (cytosol)
   Genes: 754086.3.2683_56.peg

26. 6-hydroxy-fluvastatin-glucuronide beta-glucuronidase
   6-hydroxy-fluvastatin-glucuronide + Water -> 6-hydroxy-fluvastatin + D-glucuronate  (cytosol)
   Genes: 754086.3.2683_56.peg

27. 7-beta-OH-gliclazide beta-glucuronidase
   7-beta-OH-gliclazide-glucuronide + Water -> 7-beta-OH-gliclazide + D-glucuronate  (cytosol)
   Genes: 754086.3.2683_56.peg

28. 7-hydroxy-Efavirenz Glucuronide beta-glucuronidase
   7-hydroxy-Efavirenz Glucuronide + Water -> 7-hydroxy-Efavirenz + D-glucuronate + proton  (cytosol)
   Genes: 754086.3.2683_56.peg

29. 8 14-Dihydroxyefavirenz Glucuronide beta-glucuronidase
   8,14-Dihydroxyefavirenz Glucuronide + Water -> 8,14-Dihydroxyefavirenz + D-glucuronate + proton  (cytosol)
   Genes: 754086.3.2683_56.peg

30. 8-hydroxy-Efavirenz Glucuronide beta-glucuronidase
   8-hydroxy-Efavirenz Glucuronide + Water -> 8-hydroxy-Efavirenz + D-glucuronate + proton  (cytosol)
   Genes: 754086.3.2683_56.peg

31. 5-aminosalicylic acid acetylation
   5-Aminosalicylic Acid (Mesalamine) + Acetyl-CoA -> N-Acetyl-5-Aminosalicylic Acid + Coenzyme A  (cytosol)
   Genes: 754086.3.1083_48.peg

32. Acetaminophen glucuronide beta-glucuronidase
   Acetaminophen glucuronide + Water -> acetaminophen/ paracetamol + D-glucuronate  (cytosol)
   Genes: 754086.3.2683_56.peg

33. Acetaminophen Glucuronide beta-glucuronidase
   Acetaminophen Glucuronide + Water -> acetaminophen/ paracetamol + D-glucuronate  (cytosol)
   Genes: 754086.3.2683_56.peg

34. Acetyl 4-Aminobenzoylglycine Glucuronide beta-glucuronidase
   Acetyl 4-Aminobenzoylglycine Glucuronide + Water -> Acetyl 4-Aminobenzoylglycine + D-glucuronate  (cytosol)
   Genes: 754086.3.2683_56.peg

35. Glycerone Phosphate Phosphohydrolase (Fostamatinib), periplasmatic
   O2 [periplasm] + R788 (Fostamatinib) [periplasm] -> Carbon dioxide [periplasm] + proton [cytosol] + hydrogenphosphate [cytosol] + R406 [periplasm]

36. 4-Hydroxyalprazolam Glucuronide beta-glucuronidase
   4-Hydroxyalprazolam Glucuronide + Water -> 4-Hydroxyalprazolam + D-glucuronate  (cytosol)
   Genes: 754086.3.2683_56.peg

37. Alpha-Hydroxyalprazolam Glucuronide beta-glucuronidase
   Alpha-Hydroxyalprazolam Glucuronide + Water -> Alpha-Hydroxyalprazolam + D-glucuronate  (cytosol)
   Genes: 754086.3.2683_56.peg

38. Desmethylalfentanil Glucuronide (AM14 Glucuronide) beta-glucuronidase
   Desmethylalfentanil Glucuronide (AM14 Glucuronide) + Water -> Desmethylalfentanil (AM14) + D-glucuronate + proton  (cytosol)
   Genes: 754086.3.2683_56.peg

39. AM1c-glucuronide (cyclosporine) beta-glucuronidase
   AM1c-glucuronide (cyclosporine) + Water -> AM1c (cyclosporine) + D-glucuronate  (cytosol)
   Genes: 754086.3.2683_56.peg

40. N-(4-Hydroxyphenyl)Propanamide Glucuronide (AM5 Glucuronide) beta-glucuronidase
   N-(4-Hydroxyphenyl)Propanamide Glucuronide (AM5 Glucuronide) + Water -> N-(4-Hydroxyphenyl)Propanamide (AM5) + D-glucuronate + proton  (cytosol)
   Genes: 754086.3.2683_56.peg

41. Desmethylnoralfentanil Glucuronide (AM6 Glucuronide) beta-glucuronidase
   Desmethylnoralfentanil Glucuronide (AM6 Glucuronide) + Water -> Desmethylnoralfentanil (AM6) + D-glucuronate + proton  (cytosol)
   Genes: 754086.3.2683_56.peg

42. Carboxylamiodarone Glucuronide (M19) beta-glucuronidase
   Carboxylamiodarone Glucuronide (M19) + Water -> Carboxylamiodarone (M12) + D-glucuronate + proton  (cytosol)
   Genes: 754086.3.2683_56.peg

43. Amiodarone Glucuronide (M16) beta-glucuronidase
   Amiodarone Glucuronide (M16) + Water -> Amiodarone + D-glucuronate + proton  (cytosol)
   Genes: 754086.3.2683_56.peg

44. Amantadine M6 Glucuronide beta-glucuronidase
   Amantadine M6 Glucuronide + Water -> Oxidation Product Of M3 M6 + D-glucuronate  (cytosol)
   Genes: 754086.3.2683_56.peg

45. 4-Aminobenzoylglycine Glucuronide beta-glucuronidase
   4-Aminobenzoylglycine Glucuronide + Water -> 4-Aminobenzoylglycine + D-glucuronate  (cytosol)
   Genes: 754086.3.2683_56.peg

46. atorvastatin-acyl-glucuronide / G2 beta-glucuronidase
   atorvastatin-acyl-glucuronide / G2 -> atorvastatin-lactone + D-glucuronate  (cytosol)
   Genes: 754086.3.2683_56.peg

47. atorvastatin-ether-glucuronide -G1 beta-glucuronidase
   atorvastatin-ether-glucuronide -G1 + 2 Water -> atorvastatin-acid + 2 D-glucuronate  (cytosol)
   Genes: 754086.3.2683_56.peg

48. atorvastatin-lactone-ether-glucuronide / G3 beta-glucuronidase
   atorvastatin-lactone-ether-glucuronide / G3 + Water -> atorvastatin-lactone + D-glucuronate  (cytosol)
   Genes: 754086.3.2683_56.peg

49. Bis-(P-Hydroxy-Phenyl)-Pyridyl-2-Methane Glucuronide beta-glucuronidase
   Bis-(P-Hydroxy-Phenyl)-Pyridyl-2-Methane Glucuronide + Water -> (Bis-(P-Hydroxyphenyl)-Pyridyl-2-Methane + D-glucuronate + proton  (cytosol)
   Genes: 754086.3.2683_56.peg

50. BILR M10 beta-glucuronidase
   BILR M10 + Water -> BILR 355 + D-glucuronate + proton  (cytosol)
   Genes: 754086.3.2683_56.peg

51. BILR M12 beta-glucuronidase
   BILR M12 + Water -> BILR M7 + D-glucuronate + proton  (cytosol)
   Genes: 754086.3.2683_56.peg

52. BILR M15 beta-glucuronidase
   BILR M15 + Water -> BILR M14 + D-glucuronate + proton  (cytosol)
   Genes: 754086.3.2683_56.peg

53. BILR M16 beta-glucuronidase
   BILR M16 + Water -> BILR 355 + D-glucuronate + proton  (cytosol)
   Genes: 754086.3.2683_56.peg

54. Bosentan Glucuronide beta-glucuronidase
   Bosentan Glucuronide + Water -> Bosentan + D-glucuronate + proton  (cytosol)
   Genes: 754086.3.2683_56.peg

55. Benzoic Acid Glucuronide beta-glucuronidase
   Benzoic Acid Glucuronide + Water -> benzoate + D-glucuronate + proton  (cytosol)
   Genes: 754086.3.2683_56.peg

56. Chloramphenicol Microbiota nitroreduction, periplasmatic
   Chloramphenicol [periplasm] + proton [cytosol] + Nicotinamide adenine dinucleotide phosphate - reduced [cytosol] <-> Water [cytosol] + Nicotinamide adenine dinucleotide phosphate [cytosol] + Nitrosochloramphenicol [periplasm]

57. S-carboxy ibuprofen beta-glucuronidase
   S-carboxy ibuprofen glucuronide + Water -> S-carboxy ibuprofen + D-glucuronate + proton  (cytosol)
   Genes: 754086.3.2683_56.peg

58. Carbamazepine Glucuronide beta-glucuronidase
   Carbamazepine Glucuronide + Water -> Carbamazepine + D-glucuronate  (cytosol)
   Genes: 754086.3.2683_56.peg

59. Cytochrome Cbb3 oxidase (Ubiquinol), periplasmatic
   4 proton [cytosol] + 0.5 O2 [cytosol] + Ubiquinol-8 [cytosol] -> Water [cytosol] + 4 proton [periplasm] + Ubiquinone-8 [cytosol]

60. CD6168 Glucuronide beta-glucuronidase
   CD6168 Glucuronide + Water -> CD6168 + D-glucuronate + 2 proton  (cytosol)
   Genes: 754086.3.2683_56.peg

61. Chloramphenicol 3-Glucuronide beta-glucuronidase
   Chloramphenicol 3-Glucuronide + Water -> Chloramphenicol + D-glucuronate  (cytosol)
   Genes: 754086.3.2683_56.peg

62. Carboxycelecoxib Glucuronide beta-glucuronidase
   Carboxycelecoxib Glucuronide + Water -> Carboxycelecoxib + D-glucuronate + proton  (cytosol)
   Genes: 754086.3.2683_56.peg

63. Celecoxib Glucuronide beta-glucuronidase
   Celecoxib Glucuronide + Water -> Celecoxib + D-glucuronate  (cytosol)
   Genes: 754086.3.2683_56.peg

64. Clopidogrel Acyl-Beta-D-Glucuronide beta-glucuronidase
   Clopidogrel Acyl-Beta-D-Glucuronide + Water -> Clopidogrel Carboxylic Acid + D-glucuronate  (cytosol)
   Genes: 754086.3.2683_56.peg

65. cerivastatin-M1-glucuronide beta-glucuronidase
   cerivastatin-M1-glucuronide + Water -> cerivastatin-M1 + D-glucuronate  (cytosol)
   Genes: 754086.3.2683_56.peg

66. cerivastatin-M23-glucuronide beta-glucuronidase
   cerivastatin-M23-glucuronide + Water -> cerivastatin-M23 + D-glucuronate  (cytosol)
   Genes: 754086.3.2683_56.peg

67. Clonazepam Microbiota nitroreduction, periplasmatic
   Clonazepam [periplasm] + 3 proton [cytosol] + 3 Nicotinamide adenine dinucleotide phosphate - reduced [cytosol] <-> 7-Aminoclonazepam [periplasm] + 2 Water [cytosol] + 3 Nicotinamide adenine dinucleotide phosphate [cytosol]

68. Deaminated Amiodarone Glucuronide (M14) beta-glucuronidase
   Deaminated Amiodarone Glucuronide (M14) + Water -> Deaminated Amiodarone (M5) + D-glucuronate  (cytosol)
   Genes: 754086.3.2683_56.peg

69. Diclofenac Acyl Glucuronide beta-glucuronidase
   Diclofenac Acyl Glucuronide + Water -> Diclofenac + D-glucuronate + proton  (cytosol)
   Genes: 754086.3.2683_56.peg

70. Di-N-Desethylamiodarone Glucuronide Conjugate (DDEA_Glc) beta-glucuronidase
   Di-N-Desethylamiodarone Glucuronide Conjugate (DDEA_Glc) + Water -> Di-N-Desethylamiodarone (DDEA) + D-glucuronate  (cytosol)
   Genes: 754086.3.2683_56.peg

71. Desmethylastemozole Glucuronide beta-glucuronidase
   Desmethylastemozole Glucuronide + Water -> Desmethylastemizole + D-glucuronate  (cytosol)
   Genes: 754086.3.2683_56.peg

72. Digoxin 16-Glucuronide beta-glucuronidase
   Digoxin 16-Glucuronide + Water -> Digoxin + D-glucuronate + proton  (cytosol)
   Genes: 754086.3.2683_56.peg

73. Deleobuvir Glucuronide beta-glucuronidase
   Deleobuvir Glucuronide + Water -> Deleobuvir + D-glucuronate + 2 proton  (cytosol)
   Genes: 754086.3.2683_56.peg

74. Donepezil Metabolite M11 beta-glucuronidase
   Donepezil Metabolite M11 + Water -> 6-O-Desmethyldonepezil + D-glucuronate  (cytosol)
   Genes: 754086.3.2683_56.peg

75. Donepezil Metabolite M12 beta-glucuronidase
   Donepezil Metabolite M12 + Water -> 5-O-Desmethyl Donepezil + D-glucuronate  (cytosol)
   Genes: 754086.3.2683_56.peg

76. Donepezil Metabolite M13 beta-glucuronidase
   Donepezil Metabolite M13 + Water -> Donepezil Metabolite M9 + D-glucuronate  (cytosol)
   Genes: 754086.3.2683_56.peg

77. Donepezil Metabolite M14 beta-glucuronidase
   Donepezil Metabolite M14 + Water -> Donepezil Metabolite M9 + D-glucuronate  (cytosol)
   Genes: 754086.3.2683_56.peg

78. Etravarine Dihydroxylated Glucuronide beta-glucuronidase
   Etravarine Dihydroxylated Glucuronide + Water -> Etravarine Dihydroxylated (M4, M5, M6) + D-glucuronate + proton  (cytosol)
   Genes: 754086.3.2683_56.peg

79. Dihydroxyvoriconazole Glucuronide beta-glucuronidase
   Dihydroxyvoriconazole Glucuronide + Water -> Dihydroxyvoriconazole + D-glucuronate + proton  (cytosol)
   Genes: 754086.3.2683_56.peg

80. Dextrorphan O-Glucuronide beta-glucuronidase
   Dextrorphan O-Glucuronide + Water -> Dextrorphan + D-glucuronate + proton  (cytosol)
   Genes: 754086.3.2683_56.peg

81. Efavirenz Glucuronide beta-glucuronidase
   Efavirenz Glucuronide + Water -> Efavirenz + D-glucuronate + proton  (cytosol)
   Genes: 754086.3.2683_56.peg

82. Eltrombopag Glucuronide (M2) beta-glucuronidase
   Eltrombopag Glucuronide (M2) + Water -> Eltrombopag + D-glucuronate + proton  (cytosol)
   Genes: 754086.3.2683_56.peg

83. Eltrombopag M4 (Glucuronide Conjugate) beta-glucuronidase
   Eltrombopag M4 (Glucuronide Conjugate) + Water -> D-glucuronate + proton + Sb_Y (Intermediate Of M4)  (cytosol)
   Genes: 754086.3.2683_56.peg

84. Estradiol-17-glucuronide beta-glucuronidase
   17beta-estradiol 3-glucosiduronic acid + Water -> Estradiol c + D-glucuronate + proton  (cytosol)
   Genes: 754086.3.2683_56.peg

85. Estriol-16-glucuronide beta-glucuronidase
   16-Glucuronide-estriol + Water -> Estriol c + D-glucuronate + proton  (cytosol)
   Genes: 754086.3.2683_56.peg

86. Estrone-3-glucuronide beta-glucuronidase
   estrone 3-glucosiduronic acid + Water -> Estrone cytosol + D-glucuronate + proton  (cytosol)
   Genes: 754086.3.2683_56.peg

87. Ezetimibe Glucuronide beta-glucuronidase
   Ezetimibe Glucuronide + Water -> Ezetimibe + D-glucuronate  (cytosol)
   Genes: 754086.3.2683_56.peg

88. Cytosine Deaminase (5-Fluorocytosine)
   5-Fluorocytosine + Water + proton -> 5-Fluorouracil + Ammonium  (cytosol)
   Genes: 754086.3.908.peg

89. Cytosine Deaminase (5-Fluorocytosine), periplasmatic
   5-Fluorocytosine + Water + proton -> 5-Fluorouracil + Ammonium  (periplasm)

90. fluvstatin-glucuronide beta-glucuronidase
   fluvstatin-glucuronide + Water -> fluvastatin + D-glucuronate  (cytosol)
   Genes: 754086.3.2683_56.peg

91. des-isopropyl-dihydro-fluvastatin-tetranor-glucuronide beta-glucuronidase
   des-isopropyl-dihydro-fluvastatin-tetranor-glucuronide + Water -> des-isopropyl-dihydro-fluvastatin-tetranor + D-glucuronate  (cytosol)
   Genes: 754086.3.2683_56.peg

92. Galantamine Glucuronide beta-glucuronidase
   Galantamine Glucuronide + Water -> D-glucuronate + Galantamine  (cytosol)
   Genes: 754086.3.2683_56.peg

93. Gemfibrozil 1-O-Beta-Glucuronide beta-glucuronidase
   Gemfibrozil 1-O-Beta-Glucuronide + Water -> D-glucuronate + Gemfibrozil + proton  (cytosol)
   Genes: 754086.3.2683_56.peg

94. M3 Glucuronide beta-glucuronidase
   M3 Glucuronide + Water -> D-glucuronate + Gemfibrozil M3 (Benzoic Acid Metabolite) + proton  (cytosol)
   Genes: 754086.3.2683_56.peg

95. M2 Glucuronide beta-glucuronidase
   M2 Glucuronide + Water -> D-glucuronate + Gemfibrozil M2 (Benzyl Alcohol Metabolite) + proton  (cytosol)
   Genes: 754086.3.2683_56.peg

96. M1 Glucuronide beta-glucuronidase
   M1 Glucuronide + Water -> D-glucuronate + Gemfibrozil M1 (4-Ring Hydroxylated Metabolite) + proton  (cytosol)
   Genes: 754086.3.2683_56.peg

97. glucuronide-thiomethyl-acetaminophen conjugate beta-glucuronidase
   glucuronide-thiomethyl-acetaminophen conjugate + Water -> D-glucuronate + thiomethyl-conjugate-acetaminophen  (cytosol)
   Genes: 754086.3.2683_56.peg

98. H+/K+ Gastric/Non-Gastric P-ATPase And ABC ATPase, periplasmatic, EC 3.6.3.10, 3.6.3.12
   ATP [cytosol] + Water [cytosol] + potassium [periplasm] -> ADP [cytosol] + proton [periplasm] + potassium [cytosol] + hydrogenphosphate [cytosol]

99. Hesperetin 3 7-Diglucuronide beta-glucuronidase
   Water + Hesperetin 3,7-Diglucuronide -> D-glucuronate + Hesperetin 7-O-Glucuronide (Aglycone Of Hesperidin)  (cytosol)
   Genes: 754086.3.2683_56.peg

100. Hesperetin 7-O-Glucuronide (Aglycone Of Hesperidin) beta-glucuronidase
   Water + Hesperetin 7-O-Glucuronide (Aglycone Of Hesperidin) -> D-glucuronate + Hesperetin  (cytosol)
   Genes: 754086.3.2683_56.peg

101. Hesperetin 3 7-Diglucuronide beta-glucuronidase
   Water + Hesperetin 3,7-Diglucuronide -> D-glucuronate + Hesperetin 3-O-Glucuronide (Aglycone Of Hesperidin)  (cytosol)
   Genes: 754086.3.2683_56.peg

102. Hesperetin 3-O-Glucuronide (Aglycone Of Hesperidin) beta-glucuronidase
   Water + Hesperetin 3-O-Glucuronide (Aglycone Of Hesperidin) -> D-glucuronate + Hesperetin  (cytosol)
   Genes: 754086.3.2683_56.peg

103. Hesperetin 3-O-Glucuronide 7-Sulfate beta-glucuronidase
   Water + Hesperetin 3-O-Glucuronide 7-Sulfate -> D-glucuronate + proton + Hesperetin 7-O-Sulfate  (cytosol)
   Genes: 754086.3.2683_56.peg

104. Hesperetin 7-O-Glucuronide 3-Sulfate beta-glucuronidase
   Water + Hesperetin 7-O-Glucuronide 3-Sulfate -> D-glucuronate + proton + Hesperetin 3-O-Sulfate  (cytosol)
   Genes: 754086.3.2683_56.peg

105. ibuprofen acyl glucuronide beta-glucuronidase
   Water + ibuprofen acyl glucuronide -> D-glucuronate + proton + ibuprofen-S  (cytosol)
   Genes: 754086.3.2683_56.peg

106. Indomethacin Glucuronide beta-glucuronidase
   Water + Indomethacin Glucuronide -> D-glucuronate + proton + Indomethacin  (cytosol)
   Genes: 754086.3.2683_56.peg

107. Indanyl Glucuronide M1 beta-glucuronidase
   Water + Indanyl Glucuronide M1 -> D-glucuronate + proton + Indinavir  (cytosol)
   Genes: 754086.3.2683_56.peg

108. 5-aminosalicylic acid acetylation
   Acetyl-CoA + Isoniazid <-> N-Acetylisoniazid + Coenzyme A  (cytosol)
   Genes: 754086.3.1083_48.peg

109. Isosorbide 5-Mononitrate 2-Beta-D-Glucuronide beta-glucuronidase
   Water + Isosorbide 5-Mononitrate 2-Beta-D-Glucuronide -> D-glucuronate + Isosorbide 5-Mononitrate  (cytosol)
   Genes: 754086.3.2683_56.peg

110. Ketoprofen Glucuronide beta-glucuronidase
   Water + Ketoprofen Glucuronide -> D-glucuronate + proton + Ketoprofen (2-(3-Benzoylphenyl)Propionic Acid)  (cytosol)
   Genes: 754086.3.2683_56.peg

111. Losartan-N1-glucuronide beta-glucuronidase
   Water + Losartan-N1-glucuronide -> D-glucuronate + proton + Losartan  (cytosol)
   Genes: 754086.3.2683_56.peg

112. Losartan-M4 (glucuronide derivative) beta-glucuronidase
   Water + Losartan-M4 (glucuronide derivative) -> D-glucuronate + proton + Losartan-E3174/ losartan-M6  (cytosol)
   Genes: 754086.3.2683_56.peg

113. Losartan-N2-glucuronide / Losartan-M7 beta-glucuronidase
   Water + Losartan-N2-glucuronide / Losartan-M7 -> D-glucuronate + proton + Losartan  (cytosol)
   Genes: 754086.3.2683_56.peg

114. Midazolam-glucuronide beta-glucuronidase
   Water + Midazolam-Glucuronide -> D-glucuronate + proton + Midazolam  (cytosol)
   Genes: 754086.3.2683_56.peg

115. Midazolam Glucuronide beta-glucuronidase
   Water + Midazolam Glucuronide -> D-glucuronate + Midazolam  (cytosol)
   Genes: 754086.3.2683_56.peg

116. Misonidazole Glucuronide beta-glucuronidase
   Water + Misonidazole Glucuronide -> D-glucuronate + Misonidazole  (cytosol)
   Genes: 754086.3.2683_56.peg

117. Morphine 3-Glucuronide beta-glucuronidase
   Water + Morphine 3-Glucuronide -> D-glucuronate + proton + Morphine  (cytosol)
   Genes: 754086.3.2683_56.peg

118. Morphine 6-Glucuronide beta-glucuronidase
   Water + Morphine 6-Glucuronide -> D-glucuronate + proton + Morphine  (cytosol)
   Genes: 754086.3.2683_56.peg

119. Metronidazole Beta-D-Glucuronide beta-glucuronidase
   Water + Metronidazole Beta-D-Glucuronide -> D-glucuronate + Metronidazole  (cytosol)
   Genes: 754086.3.2683_56.peg

120. Nisoldipine (M5) Glucuronide beta-glucuronidase
   Water + Nisoldipine (M5) Glucuronide -> D-glucuronate + proton + Nisoldipine (M5)  (cytosol)
   Genes: 754086.3.2683_56.peg

121. Norverapamil Glucuronide beta-glucuronidase
   Water + proton + Norverapamil Glucuronide -> D-glucuronate + Norverapamil  (cytosol)
   Genes: 754086.3.2683_56.peg

122. beta-glucuronidase reaction product export Norverapamil, periplasmatic
   Norverapamil [cytosol] -> Norverapamil [periplasm]

123. Nitrazepam Microbiota nitroreduction, periplasmatic
   3 proton [periplasm] + 3 Nicotinamide adenine dinucleotide phosphate - reduced [cytosol] + Nitrazepam, Benzalin, Neozepam [periplasm] <-> 7-Amino Nitrozepam [periplasm] + 2 Water [periplasm] + 3 Nicotinamide adenine dinucleotide phosphate [cytosol]

124. N-Hydroxylated Phenacetin Glucuronide beta-glucuronidase
   N-Hydroxylated Phenacetin Glucuronide + Water -> N-Hydroxylated Phenacetin + D-glucuronate  (cytosol)
   Genes: 754086.3.2683_56.peg

125. O-Desmethylepigalantamine Glucuronide beta-glucuronidase
   Water + O-Desmethylepigalantamine Glucuronide -> D-glucuronate + O-Desmethylepigalantamine  (cytosol)
   Genes: 754086.3.2683_56.peg

126. O-Desmethylgalantamine Glucuronide beta-glucuronidase
   Water + O-Desmethylgalantamine Glucuronide -> D-glucuronate + O-Desmethylgalantamine  (cytosol)
   Genes: 754086.3.2683_56.peg

127. Etravarine Monohydroxylated Glucuronide (M7) beta-glucuronidase
   Water + Etravarine Monohydroxylated Glucuronide (M7) -> D-glucuronate + proton + Etravarine Monohydroxylated (M1, M2, M3)  (cytosol)
   Genes: 754086.3.2683_56.peg

128. Phenobarbital O-Glucuronide beta-glucuronidase
   Water + Phenobarbital O-Glucuronide -> D-glucuronate + P-Hydroxyphenobarbital  (cytosol)
   Genes: 754086.3.2683_56.peg

129. 3-(3-Hydroxyphenyl)Propionate Glucuronide beta-glucuronidase
   Water + 3-(3-Hydroxyphenyl)Propionate Glucuronide -> D-glucuronate + p-hydroxyphenylpropionic acid  (cytosol)
   Genes: 754086.3.2683_56.peg

130. Phenacetin Glucuronide beta-glucuronidase
   Water + Phenacetin Glucuronide -> N-Hydroxylated Phenacetin + D-glucuronate  (cytosol)
   Genes: 754086.3.2683_56.peg

131. Probenecid Acyl Beta-D-Glucuronide beta-glucuronidase
   Water + Probenecid Acyl Beta-D-Glucuronide -> D-glucuronate + proton + Probenecid  (cytosol)
   Genes: 754086.3.2683_56.peg

132. Prontosil Glucuronide beta-glucuronidase
   Water + Prontosil Glucuronide -> D-glucuronate + Prontosil  (cytosol)
   Genes: 754086.3.2683_56.peg

133. Propranolol Glucuronide beta-glucuronidase
   Water + Propranolol Glucuronide -> D-glucuronate + Propranolol  (cytosol)
   Genes: 754086.3.2683_56.peg

134. Paroxetine Mii Glucuronide beta-glucuronidase
   Water + Paroxetine Mii Glucuronide -> D-glucuronate + proton + Paroxetine Mii  (cytosol)
   Genes: 754086.3.2683_56.peg

135. Paroxetine Mi Glucuronide beta-glucuronidase
   Water + Paroxetine Mi Glucuronide -> D-glucuronate + proton + Paroxetine Mi  (cytosol)
   Genes: 754086.3.2683_56.peg

136. pitavastatin-glucuronide beta-glucuronidase
   2 Water + pitavastatin-glucuronide -> 2 D-glucuronate + 2 proton + pitavastatin  (cytosol)
   Genes: 754086.3.2683_56.peg

137. pravastatin glucuronide beta-glucuronidase
   Water + pravastatin glucuronide -> D-glucuronate + pravastatin  (cytosol)
   Genes: 754086.3.2683_56.peg

138. Lactam N-Glucuronide Of R406 beta-glucuronidase
   Water + Lactam N-Glucuronide Of R406 -> D-glucuronate + proton + R406  (cytosol)
   Genes: 754086.3.2683_56.peg

139. Glucuronide R529 beta-glucuronidase
   Water + Glucuronide R529 -> D-glucuronate + proton + R529  (cytosol)
   Genes: 754086.3.2683_56.peg

140. Regorafenib-glucuronide beta-glucuronidase
   Water + regorafenib-N-ß-glucuronide -> D-glucuronate + proton + Regorafenib  (cytosol)
   Genes: 754086.3.2683_56.peg

141. Repaglinide Acyl-Beta-D-Glucuronide beta-glucuronidase
   Water + Repaglinide Acyl-Beta-D-Glucuronide -> D-glucuronate + proton + Repaglinide  (cytosol)
   Genes: 754086.3.2683_56.peg

142. SKF 104557 Carbamyl Glucuronide beta-glucuronidase
   Water + SKF 104557 Carbamyl Glucuronide -> Carbon dioxide + D-glucuronate + proton + SKF 104557 (N-Despropyl Ropinirole)  (cytosol)
   Genes: 754086.3.2683_56.peg

143. SKF 96990 Glucuronide beta-glucuronidase
   Water + SKF 96990 Glucuronide -> D-glucuronate + SKF 96990  (cytosol)
   Genes: 754086.3.2683_56.peg

144. SKF 89124 Glucuronide beta-glucuronidase
   Water + SKF 89124 Glucuronide -> D-glucuronate + Hydroxy Ropinirole  (cytosol)
   Genes: 754086.3.2683_56.peg

145. rosuvastatin-glucuronide beta-glucuronidase
   2 Water + rosuvastatin-glucuronide -> 2 D-glucuronate + 2 proton + rosuvastatin  (cytosol)
   Genes: 754086.3.2683_56.peg

146. R-6-Hydroxywarfarin Glucuronate beta-glucuronidase
   R-6-Hydroxywarfarin Glucuronate + Water -> R-6-Hydroxywarfarin + D-glucuronate + 2 proton  (cytosol)
   Genes: 754086.3.2683_56.peg

147. R-7-Hydroxy Warfarin Glucuronate beta-glucuronidase
   R-7-Hydroxy Warfarin Glucuronate + Water -> R-7-Hydroxywarfarin + D-glucuronate + 2 proton  (cytosol)
   Genes: 754086.3.2683_56.peg

148. R-8-Hydroxywarfarin Glucuronate beta-glucuronidase
   R-8-Hydroxywarfarin Glucuronate + Water -> R-8-Hydroxywarfarin + D-glucuronate + 2 proton  (cytosol)
   Genes: 754086.3.2683_56.peg

149. SCH 488128 beta-glucuronidase
   Water + SCH 488128 -> Ezetimibe + D-glucuronate  (cytosol)
   Genes: 754086.3.2683_56.peg

150. SCH 57871 Glucuronide beta-glucuronidase
   Water + SCH 57871 Glucuronide -> D-glucuronate + SCH 57871  (cytosol)
   Genes: 754086.3.2683_56.peg

151. Selenate reductase (2-demethylmenaquinone), periplasmatic
   2-Demethylmenaquinol 8 [cytosol] + selenate [periplasm] -> 2-Demethylmenaquinone 8 [cytosol] + Water [periplasm] + selenite [periplasm]

152. Selenate reductase (Menaquinol), periplasmatic
   Menaquinol 8 [cytosol] + selenate [periplasm] -> Water [periplasm] + Menaquinone 8 [cytosol] + selenite [periplasm]

153. Nw 1689 Acyl Glucuronide beta-glucuronidase
   Water + Nw 1689 Acyl Glucuronide -> D-glucuronate + proton + Nw 1689 (N-Dealkylated Safinamide)  (cytosol)
   Genes: 754086.3.2683_56.peg

154. Sulfathiazole Glucuronide beta-glucuronidase
   Water + Sulfathiazole Glucuronide -> D-glucuronate + Sulfathiazole  (cytosol)
   Genes: 754086.3.2683_56.peg

155. simvastatin-acyl-glucuronide beta-glucuronidase
   Water + simvastatin-acyl-glucuronide -> D-glucuronate + proton + simvastatin dihydroxy acid form  (cytosol)
   Genes: 754086.3.2683_56.peg

156. 2-Sulfamoylacetylphenol Glucuronide beta-glucuronidase
   Water + 2-Sulfamoylacetylphenol Glucuronide -> D-glucuronate + proton + 2-Sulfamoylacetylphenol  (cytosol)
   Genes: 754086.3.2683_56.peg

157. SN38 glucuronide beta-glucuronidase
   Water + SN38 glucuronide -> D-glucuronate + proton + SN-38  (cytosol)
   Genes: 754086.3.2683_56.peg

158. Sulfinpyrazone Glucuronide beta-glucuronidase
   Water + Sulfinpyrazone Glucuronide -> D-glucuronate + Sulfinpyrazone  (cytosol)
   Genes: 754086.3.2683_56.peg

159. Sulfinpyrazone Sulfone Glucuronide beta-glucuronidase
   Water + Sulfinpyrazone Sulfone Glucuronide -> D-glucuronate + Sulfinpyrazone Sulfone  (cytosol)
   Genes: 754086.3.2683_56.peg

160. Sitagliptin M3 (Ether Glucuronide Conjugate Of A Hydroxylated Derivative) beta-glucuronidase
   Water + Sitagliptin M3 (Ether Glucuronide Conjugate Of A Hydroxylated Derivative) -> D-glucuronate + Sitagliptin  (cytosol)
   Genes: 754086.3.2683_56.peg

161. Sitagliptin M4 (N-Carbomyl Glucuronide Conjugate) beta-glucuronidase
   Water + proton + Sitagliptin M4 (N-Carbomyl Glucuronide Conjugate) -> Carbon dioxide + D-glucuronate + Sitagliptin  (cytosol)
   Genes: 754086.3.2683_56.peg

162. S-4-Hydroxywarfarin Glucuronate beta-glucuronidase
   S-4-Hydroxywarfarin Glucuronate + Water -> S-4-Hydroxywarfarin + D-glucuronate + 2 proton  (cytosol)
   Genes: 754086.3.2683_56.peg

163. S-6-Hydroxywarfarin Glucuronate beta-glucuronidase
   S-6-Hydroxywarfarin Glucuronate + Water -> S-6-Hydroxywarfarin + D-glucuronate + 2 proton  (cytosol)
   Genes: 754086.3.2683_56.peg

164. N-(2-Methyl-3-Chlorophenyl)-Anthranilic Acid beta-glucuronidase
   Water + N-(2-Methyl-3-Chlorophenyl)-Anthranilic Acid -> D-glucuronate + proton + Tolfenamic Acid  (cytosol)
   Genes: 754086.3.2683_56.peg

165. Troglitazone Glucuronide beta-glucuronidase
   Water + Troglitazone Glucuronide -> D-glucuronate + Troglitazone  (cytosol)
   Genes: 754086.3.2683_56.peg

166. NAD(P) transhydrogenase, periplasmatic, EC 1.6.1.1
   2 proton [periplasm] + Nicotinamide adenine dinucleotide - reduced [cytosol] + Nicotinamide adenine dinucleotide phosphate [cytosol] -> 2 proton [cytosol] + Nicotinamide adenine dinucleotide [cytosol] + Nicotinamide adenine dinucleotide phosphate - reduced [cytosol]

167. N-(2-Hydroxymethyl-3-Chlorophenyl)-Anthranilic Acid beta-glucuronidase
   Water + N-(2-Hydroxymethyl-3-Chlorophenyl)-Anthranilic Acid -> D-glucuronate + proton + Tolfenamic Acid 2  (cytosol)
   Genes: 754086.3.2683_56.peg

168. N-(2-Hydroxymethyl-3-Chloro-4-Hydroxyphenyl)-Anthranilic Acid beta-glucuronidase
   Water + N-(2-Hydroxymethyl-3-Chloro-4-Hydroxyphenyl)-Anthranilic Acid -> D-glucuronate + proton + Tolfenamic Acid 2A  (cytosol)
   Genes: 754086.3.2683_56.peg

169. N-(2-Formyl-3-Chlorophenyl) Anthranilic Acid beta-glucuronidase
   Water + N-(2-Formyl-3-Chlorophenyl) Anthranilic Acid -> D-glucuronate + proton + Tolfenamic Acid 3  (cytosol)
   Genes: 754086.3.2683_56.peg

170. Tolfenamic Acid M4A beta-glucuronidase
   Water + Tolfenamic Acid M4A -> D-glucuronate + proton + Tolfenamic Acid 1A  (cytosol)
   Genes: 754086.3.2683_56.peg

171. N-(2-Methyl-3- Chloro-4-Hydroxyphenyl)-Anthranilic Acid beta-glucuronidase
   Water + N-(2-Methyl-3- Chloro-4-Hydroxyphenyl)-Anthranilic Acid -> D-glucuronate + proton + Tolfenamic Acid 1A  (cytosol)
   Genes: 754086.3.2683_56.peg

172. Tolfenamic Acid M5A beta-glucuronidase
   Water + Tolfenamic Acid M5A -> D-glucuronate + Tolfenamic Acid 1B  (cytosol)
   Genes: 754086.3.2683_56.peg

173. Tolfenamic Acid M5B beta-glucuronidase
   Water + Tolfenamic Acid M5B -> D-glucuronate + N-(2-Methyl-3-Chloro-5-Hydroxyphenyl)-Anthranilic Acid  (cytosol)
   Genes: 754086.3.2683_56.peg

174. N-(2-Methyl-3-Chloro-5-Hydroxyphenyl)-Anthranilic Acid beta-glucuronidase
   Water + N-(2-Methyl-3-Chloro-5-Hydroxyphenyl)-Anthranilic Acid -> D-glucuronate + proton + Tolfenamic Acid 1B  (cytosol)
   Genes: 754086.3.2683_56.peg

175. N-(2-Carboxy-3-Chlorophenyl)-Anthranilic Acid beta-glucuronidase
   Water + N-(2-Carboxy-3-Chlorophenyl)-Anthranilic Acid -> D-glucuronate + proton + Tolfenamic Acid 4  (cytosol)
   Genes: 754086.3.2683_56.peg

176. N-(2-Methyl-3-Chloro-4-Metoxyphenyl)-Anthranilic Acid beta-glucuronidase
   Water + N-(2-Methyl-3-Chloro-4-Metoxyphenyl)-Anthranilic Acid -> D-glucuronate + proton + Tolfenamic Acid 1X  (cytosol)
   Genes: 754086.3.2683_56.peg

177. Telmisartan Glucuronide beta-glucuronidase
   Water + Telmisartan Glucuronide -> D-glucuronate + proton + Telmisartan  (cytosol)
   Genes: 754086.3.2683_56.peg

178. Tolcapone N-Acetyl Amino Glucuronide beta-glucuronidase
   Water + Tolcapone N-Acetyl Amino Glucuronide -> D-glucuronate + Tolcapone N-Acetyl Amino Metabolite  (cytosol)
   Genes: 754086.3.2683_56.peg

179. Tolcapone Amine Glucuronide beta-glucuronidase
   Water + Tolcapone Amine Glucuronide -> D-glucuronate + Tolcapone Amine Derivative  (cytosol)
   Genes: 754086.3.2683_56.peg

180. Tolcapone 3-Beta-D-Glucuronide beta-glucuronidase
   Water + Tolcapone 3-Beta-D-Glucuronide -> D-glucuronate + Tolcapone  (cytosol)
   Genes: 754086.3.2683_56.peg

181. Tempol 1-O-Glucuronide And 4-O-Glucoside beta-glucuronidase
   Water + Tempol 1-O-Glucuronide And 4-O-Glucoside -> D-glucuronate + proton + Tempol 4-O-Glucoside  (cytosol)
   Genes: 754086.3.2683_56.peg

182. Tempol 4-O-Glucuronide beta-glucuronidase
   Water + Tempol 4-O-Glucuronide -> D-glucuronate + proton + Tempol Hydroxylamine  (cytosol)
   Genes: 754086.3.2683_56.peg

183. thiomethyl-sulphoxide-acetaminophen-glucuronide beta-glucuronidase
   Water + thiomethyl-sulphoxide-acetaminophen-glucuronide -> D-glucuronate + thiomethyl-sulphoxide-conjugate-acetaminophen  (cytosol)
   Genes: 754086.3.2683_56.peg

184. Eltrombopag M3 (Glucuronide Conjugate) beta-glucuronidase
   2 S-Adenosyl-L-homocysteine + Eltrombopag M3 (Glucuronide Conjugate) + 4 proton + 2 Nicotinamide adenine dinucleotide - reduced -> 2 S-Adenosyl-L-methionine + D-glucuronate + 2 Nicotinamide adenine dinucleotide + Sb-611855 (Intermediate Of M3)  (cytosol)
   Genes: 754086.3.2683_56.peg

185. glucuronide-conjugate of 3-methoxy-acetaminophen beta-glucuronidase
   S-Adenosyl-L-methionine + glucuronide-conjugate of 3-methoxy-acetaminophen + Water -> 3-methoxy-acetaminophen + S-Adenosyl-L-homocysteine + D-glucuronate + proton  (cytosol)
   Genes: 754086.3.2683_56.peg

Genes: 754086.3.2683_56.peg, 754086.3.3297_36.peg, 754086.3.1083_48.peg, 754086.3.908.peg